Phenylpropanoid biosynthesis in Escherichia coli KTE105
Subsystem of AGORA2 Escherichia coli KTE105, a genome-scale metabolic model of Escherichia coli KTE105, version 2.01. It holds 4 reactions and 2 genes.

reaction | equation | compartment | EC | gene rule | PMID
CALDHOR: Coniferyl aldehyde:NADP oxidoreductase | Coniferaldehyde + Water + Nicotinamide adenine dinucleotide phosphate ⇌ Ferulate + 2 proton + Nicotinamide adenine dinucleotide phosphate - reduced | cytosol | - | WI7_RS16880 or WP_001299679.1 | -
CALDOR: Coniferyl aldehyde:NAD oxidoreductase | Coniferaldehyde + Water + Nicotinamide adenine dinucleotide ⇌ Ferulate + 2 proton + Nicotinamide adenine dinucleotide - reduced | cytosol | - | WI7_RS16880 or WP_001299679.1 | -
SALDOR: sinapoyl aldehyde:NADP oxidoreductase | Water + Nicotinamide adenine dinucleotide phosphate + Sinapaldehyde ⇌ 2 proton + Nicotinamide adenine dinucleotide phosphate - reduced + Sinapate | cytosol | - | WI7_RS16880 or WP_001299679.1 | -
SPLALDOR: sinapoyl aldehyde:NAD oxidoreductase | Water + Nicotinamide adenine dinucleotide + Sinapaldehyde ⇌ 2 proton + Nicotinamide adenine dinucleotide - reduced + Sinapate | cytosol | - | WI7_RS16880 or WP_001299679.1 | -

Genes: WI7_RS16880, WP_001299679.1